The Consensus Genome-Scale Metabolic Model of Yeast (hongzhonglu/AlphaGEM): Transport [erm, gm]
Organism: Saccharomyces cerevisiae S288C
41 reactions and 3 genes.

reaction | equation | compartment | EC | gene rule | PMID
diglyceride (1-16:0, 2-16:1) transport, ER membrane-Golgi membrane | diglyceride (1-16:0, 2-16:1) [endoplasmic reticulum membrane] ⇌ diglyceride (1-16:0, 2-16:1) [Golgi membrane] | several | - | - | -
diglyceride (1-16:1, 2-16:1) transport, ER membrane-Golgi membrane | diglyceride (1-16:1, 2-16:1) [endoplasmic reticulum membrane] ⇌ diglyceride (1-16:1, 2-16:1) [Golgi membrane] | several | - | - | -
diglyceride (1-18:0, 2-16:1) transport, ER membrane-Golgi membrane | diglyceride (1-18:0, 2-16:1) [endoplasmic reticulum membrane] ⇌ diglyceride (1-18:0, 2-16:1) [Golgi membrane] | several | - | - | -
diglyceride (1-18:1, 2-16:1) transport, ER membrane-Golgi membrane | diglyceride (1-18:1, 2-16:1) [endoplasmic reticulum membrane] ⇌ diglyceride (1-18:1, 2-16:1) [Golgi membrane] | several | - | - | -
diglyceride (1-16:0, 2-18:1) transport, ER membrane-Golgi membrane | diglyceride (1-16:0, 2-18:1) [endoplasmic reticulum membrane] ⇌ diglyceride (1-16:0, 2-18:1) [Golgi membrane] | several | - | - | -
diglyceride (1-16:1, 2-18:1) transport, ER membrane-Golgi membrane | diglyceride (1-16:1, 2-18:1) [endoplasmic reticulum membrane] ⇌ diglyceride (1-16:1, 2-18:1) [Golgi membrane] | several | - | - | -
diglyceride (1-18:0, 2-18:1) transport, ER membrane-Golgi membrane | diglyceride (1-18:0, 2-18:1) [endoplasmic reticulum membrane] ⇌ diglyceride (1-18:0, 2-18:1) [Golgi membrane] | several | - | - | -
diglyceride (1-18:1, 2-18:1) transport, ER membrane-Golgi membrane | diglyceride (1-18:1, 2-18:1) [endoplasmic reticulum membrane] ⇌ diglyceride (1-18:1, 2-18:1) [Golgi membrane] | several | - | - | -
phosphatidate (1-16:0, 2-16:1) transport, ER membrane-Golgi membrane | phosphatidate (1-16:0, 2-16:1) [endoplasmic reticulum membrane] ⇌ phosphatidate (1-16:0, 2-16:1) [Golgi membrane] | several | - | - | -
phosphatidate (1-16:1, 2-16:1) transport, ER membrane-Golgi membrane | phosphatidate (1-16:1, 2-16:1) [endoplasmic reticulum membrane] ⇌ phosphatidate (1-16:1, 2-16:1) [Golgi membrane] | several | - | - | -
phosphatidate (1-18:0, 2-16:1) transport, ER membrane-Golgi membrane | phosphatidate (1-18:0, 2-16:1) [endoplasmic reticulum membrane] ⇌ phosphatidate (1-18:0, 2-16:1) [Golgi membrane] | several | - | - | -
phosphatidate (1-18:1, 2-16:1) transport, ER membrane-Golgi membrane | phosphatidate (1-18:1, 2-16:1) [endoplasmic reticulum membrane] ⇌ phosphatidate (1-18:1, 2-16:1) [Golgi membrane] | several | - | - | -
phosphatidate (1-16:0, 2-18:1) transport, ER membrane-Golgi membrane | phosphatidate (1-16:0, 2-18:1) [endoplasmic reticulum membrane] ⇌ phosphatidate (1-16:0, 2-18:1) [Golgi membrane] | several | - | - | -
phosphatidate (1-16:1, 2-18:1) transport, ER membrane-Golgi membrane | phosphatidate (1-16:1, 2-18:1) [endoplasmic reticulum membrane] ⇌ phosphatidate (1-16:1, 2-18:1) [Golgi membrane] | several | - | - | -
phosphatidate (1-18:0, 2-18:1) transport, ER membrane-Golgi membrane | phosphatidate (1-18:0, 2-18:1) [endoplasmic reticulum membrane] ⇌ phosphatidate (1-18:0, 2-18:1) [Golgi membrane] | several | - | - | -
phosphatidate (1-18:1, 2-18:1) transport, ER membrane-Golgi membrane | phosphatidate (1-18:1, 2-18:1) [endoplasmic reticulum membrane] ⇌ phosphatidate (1-18:1, 2-18:1) [Golgi membrane] | several | - | - | -
1-phosphatidyl-1D-myo-inositol (1-16:0, 2-16:1) transport, ER membrane-Golgi membrane | 1-phosphatidyl-1D-myo-inositol (1-16:0, 2-16:1) [endoplasmic reticulum membrane] ⇌ 1-phosphatidyl-1D-myo-inositol (1-16:0, 2-16:1) [Golgi membrane] | several | - | - | -
1-phosphatidyl-1D-myo-inositol (1-16:1, 2-16:1) transport, ER membrane-Golgi membrane | 1-phosphatidyl-1D-myo-inositol (1-16:1, 2-16:1) [endoplasmic reticulum membrane] ⇌ 1-phosphatidyl-1D-myo-inositol (1-16:1, 2-16:1) [Golgi membrane] | several | - | - | -
1-phosphatidyl-1D-myo-inositol (1-18:0, 2-16:1) transport, ER membrane-Golgi membrane | 1-phosphatidyl-1D-myo-inositol (1-18:0, 2-16:1) [endoplasmic reticulum membrane] ⇌ 1-phosphatidyl-1D-myo-inositol (1-18:0, 2-16:1) [Golgi membrane] | several | - | - | -
1-phosphatidyl-1D-myo-inositol (1-18:1, 2-16:1) transport, ER membrane-Golgi membrane | 1-phosphatidyl-1D-myo-inositol (1-18:1, 2-16:1) [endoplasmic reticulum membrane] ⇌ 1-phosphatidyl-1D-myo-inositol (1-18:1, 2-16:1) [Golgi membrane] | several | - | - | -
1-phosphatidyl-1D-myo-inositol (1-16:0, 2-18:1) transport, ER membrane-Golgi membrane | 1-phosphatidyl-1D-myo-inositol (1-16:0, 2-18:1) [endoplasmic reticulum membrane] ⇌ 1-phosphatidyl-1D-myo-inositol (1-16:0, 2-18:1) [Golgi membrane] | several | - | - | -
1-phosphatidyl-1D-myo-inositol (1-16:1, 2-18:1) transport, ER membrane-Golgi membrane | 1-phosphatidyl-1D-myo-inositol (1-16:1, 2-18:1) [endoplasmic reticulum membrane] ⇌ 1-phosphatidyl-1D-myo-inositol (1-16:1, 2-18:1) [Golgi membrane] | several | - | - | -
1-phosphatidyl-1D-myo-inositol (1-18:0, 2-18:1) transport, ER membrane-Golgi membrane | 1-phosphatidyl-1D-myo-inositol (1-18:0, 2-18:1) [endoplasmic reticulum membrane] ⇌ 1-phosphatidyl-1D-myo-inositol (1-18:0, 2-18:1) [Golgi membrane] | several | - | - | -
1-phosphatidyl-1D-myo-inositol (1-18:1, 2-18:1) transport, ER membrane-Golgi membrane | 1-phosphatidyl-1D-myo-inositol (1-18:1, 2-18:1) [endoplasmic reticulum membrane] ⇌ 1-phosphatidyl-1D-myo-inositol (1-18:1, 2-18:1) [Golgi membrane] | several | - | - | -
phosphatidyl-L-serine (1-16:0, 2-16:1) transport, ER membrane-Golgi membrane | phosphatidyl-L-serine (1-16:0, 2-16:1) [endoplasmic reticulum membrane] ⇌ phosphatidyl-L-serine (1-16:0, 2-16:1) [Golgi membrane] | several | - | NEO1 [YIL048W] or DNF3 [YMR162C] | -
phosphatidyl-L-serine (1-16:1, 2-16:1) transport, ER membrane-Golgi membrane | phosphatidyl-L-serine (1-16:1, 2-16:1) [endoplasmic reticulum membrane] ⇌ phosphatidyl-L-serine (1-16:1, 2-16:1) [Golgi membrane] | several | - | NEO1 [YIL048W] or DNF3 [YMR162C] | -
phosphatidyl-L-serine (1-18:0, 2-16:1) transport, ER membrane-Golgi membrane | phosphatidyl-L-serine (1-18:0, 2-16:1) [endoplasmic reticulum membrane] ⇌ phosphatidyl-L-serine (1-18:0, 2-16:1) [Golgi membrane] | several | - | NEO1 [YIL048W] or DNF3 [YMR162C] | -
phosphatidyl-L-serine (1-18:1, 2-16:1) transport, ER membrane-Golgi membrane | phosphatidyl-L-serine (1-18:1, 2-16:1) [endoplasmic reticulum membrane] ⇌ phosphatidyl-L-serine (1-18:1, 2-16:1) [Golgi membrane] | several | - | NEO1 [YIL048W] or DNF3 [YMR162C] | -
phosphatidyl-L-serine (1-16:0, 2-18:1) transport, ER membrane-Golgi membrane | phosphatidyl-L-serine (1-16:0, 2-18:1) [endoplasmic reticulum membrane] ⇌ phosphatidyl-L-serine (1-16:0, 2-18:1) [Golgi membrane] | several | - | NEO1 [YIL048W] or DNF3 [YMR162C] | -
phosphatidyl-L-serine (1-16:1, 2-18:1) transport, ER membrane-Golgi membrane | phosphatidyl-L-serine (1-16:1, 2-18:1) [endoplasmic reticulum membrane] ⇌ phosphatidyl-L-serine (1-16:1, 2-18:1) [Golgi membrane] | several | - | NEO1 [YIL048W] or DNF3 [YMR162C] | -
phosphatidyl-L-serine (1-18:0, 2-18:1) transport, ER membrane-Golgi membrane | phosphatidyl-L-serine (1-18:0, 2-18:1) [endoplasmic reticulum membrane] ⇌ phosphatidyl-L-serine (1-18:0, 2-18:1) [Golgi membrane] | several | - | NEO1 [YIL048W] or DNF3 [YMR162C] | -
phosphatidyl-L-serine (1-18:1, 2-18:1) transport, ER membrane-Golgi membrane | phosphatidyl-L-serine (1-18:1, 2-18:1) [endoplasmic reticulum membrane] ⇌ phosphatidyl-L-serine (1-18:1, 2-18:1) [Golgi membrane] | several | - | NEO1 [YIL048W] or DNF3 [YMR162C] | -
phosphatidylethanolamine (1-16:0, 2-16:1) transport, Golgi membrane-ER membrane | phosphatidylethanolamine (1-16:0, 2-16:1) [Golgi membrane] ⇌ phosphatidylethanolamine (1-16:0, 2-16:1) [endoplasmic reticulum membrane] | several | - | DRS2 [YAL026C] | -
phosphatidylethanolamine (1-16:1, 2-16:1) transport, Golgi membrane-ER membrane | phosphatidylethanolamine (1-16:1, 2-16:1) [Golgi membrane] ⇌ phosphatidylethanolamine (1-16:1, 2-16:1) [endoplasmic reticulum membrane] | several | - | DRS2 [YAL026C] | -
phosphatidylethanolamine (1-18:0, 2-16:1) transport, Golgi membrane-ER membrane | phosphatidylethanolamine (1-18:0, 2-16:1) [Golgi membrane] ⇌ phosphatidylethanolamine (1-18:0, 2-16:1) [endoplasmic reticulum membrane] | several | - | DRS2 [YAL026C] | -
phosphatidylethanolamine (1-18:1, 2-16:1) transport, Golgi membrane-ER membrane | phosphatidylethanolamine (1-18:1, 2-16:1) [Golgi membrane] ⇌ phosphatidylethanolamine (1-18:1, 2-16:1) [endoplasmic reticulum membrane] | several | - | DRS2 [YAL026C] | -
phosphatidylethanolamine (1-16:0, 2-18:1) transport, Golgi membrane-ER membrane | phosphatidylethanolamine (1-16:0, 2-18:1) [Golgi membrane] ⇌ phosphatidylethanolamine (1-16:0, 2-18:1) [endoplasmic reticulum membrane] | several | - | DRS2 [YAL026C] | -
phosphatidylethanolamine (1-16:1, 2-18:1) transport, Golgi membrane-ER membrane | phosphatidylethanolamine (1-16:1, 2-18:1) [Golgi membrane] ⇌ phosphatidylethanolamine (1-16:1, 2-18:1) [endoplasmic reticulum membrane] | several | - | DRS2 [YAL026C] | -
phosphatidylethanolamine (1-18:0, 2-18:1) transport, Golgi membrane-ER membrane | phosphatidylethanolamine (1-18:0, 2-18:1) [Golgi membrane] ⇌ phosphatidylethanolamine (1-18:0, 2-18:1) [endoplasmic reticulum membrane] | several | - | DRS2 [YAL026C] | -
phosphatidylethanolamine (1-18:1, 2-18:1) transport, Golgi membrane-ER membrane | phosphatidylethanolamine (1-18:1, 2-18:1) [Golgi membrane] ⇌ phosphatidylethanolamine (1-18:1, 2-18:1) [endoplasmic reticulum membrane] | several | - | DRS2 [YAL026C] | -
Probable phospholipid-transporting ATPase DNF3 (EC 3.6.3.1) (Aminophospholipid translocase) (APT) (Phospholipid translocase) (PLT) | H2O [endoplasmic reticulum membrane] + ATP [endoplasmic reticulum membrane] + phospholipid [endoplasmic reticulum membrane] → H+ [endoplasmic reticulum membrane] + phosphate [endoplasmic reticulum membrane] + phospholipid [Golgi membrane] + ADP [endoplasmic reticulum membrane] | several | 3.6.3.1 | DNF3 [YMR162C] | -